Taurine and hypotaurine metabolism in Terriglobus saanensis (strain ATCC BAA-1853 / DSM 23119 / SP1PR4)
Subsystem of Path2Models BMID000000140643, a genome-scale metabolic model of Terriglobus saanensis (strain ATCC BAA-1853 / DSM 23119 / SP1PR4). It holds 6 reactions and 9 genes.
The model assigns no subsystems; reactions are grouped by the KEGG pathway of their KEGG reaction, so a group may be only a fragment of its pathway. Arrows are two-way because the pipeline did not curate directions.

reaction | equation | compartment | EC | gene rule | PMID
MNXR621_i: L-Alanine:NAD+ oxidoreductase (deaminating) | H2O + L-alanine zwitterion + NAD(+) <-> H(+) + NADH(2-) + NH4(+) + pyruvate | intracellular | 1.4.1.1 | AciPR4_0873 or MetaCyc_GHYY_883_MONOMER | -
MNXR32818_i: L-glutamate:NAD+ oxidoreductase (deaminating) | H2O + NAD(+) + L-glutamate <-> H(+) + NADH(2-) + NH4(+) + 2-oxoglutarate | intracellular | 1.4.1.2, 1.4.1.3, 1.4.1.4 | AciPR4_1275 or AciPR4_0700 or AciPR4_2050 | -
MNXR59275_i: (5-L-glutamyl)-peptide:taurine 5-glutamyltransferase | taurine + (5-L-Glutamyl)-peptide <-> a peptide + 5-Glutamyl-taurine | intracellular | 2.3.2.2 | AciPR4_0238 | -
MNXR390_i: ATP:acetate phosphotransferase | acetyl phosphate(2-) + ADP <-> acetate + ATP | intracellular | 2.7.2.1, 2.7.2.15 | AciPR4_0488 or MetaCyc_GHYY_494_MONOMER | -
MNXR4502_i: acetyl-CoA:phosphate acetyltransferase | CoA + acetyl phosphate(2-) <-> acetyl-CoA(4-) + phosphate | intracellular | 2.3.1.8 | - | -
MNXR1352_i: L-Cysteine:oxygen oxidoreductase | H(+) + 3-sulfino-L-alanine <-> dioxygen + L-cysteine zwitterion | intracellular | 1.13.11.20 | MetaCyc_GHYY_61_MONOMER | -